KBase model GCF_000212675.2: Lipopolysaccharide Biosynthesis / Recycling
Organism: Desulfocurvibacter africanus subsp. africanus str. Walvis Bay
10 reactions and 1 gene.
The model file names no subsystems; reactions are grouped by the subsystem or pathway that their identifiers have in BiGG, VMH, KEGG or MetaCyc, so a group may be only a fragment of its pathway.

1. LPS heptose kinase I (LPS core synthesis)
   ATP + heptosyl-heptosyl-kdo2-lipidA => ADP + 4 H+ + phospho-heptosyl-heptosyl-kdo2-lipidA  (cytosol)

2. heptosyltransferase III (LPS core synthesis)
   ADP-L-glycero-D-manno-heptose + phospho-heptosyl-heptosyl-kdo2-lipidA <=> ADP + heptosyl-phospho-heptosyl-heptosyl-kdo2-lipidA  (cytosol)
   Genes: DESAF_RS14525

3. LPS heptose kinase II (LPS core synthesis)
   ATP + heptosyl-phospho-heptosyl-heptosyl-kdo2-lipidA => ADP + H+ + phospho-heptosyl-phospho-heptosyl-heptosyl-kdo2-lipidA  (cytosol)

4. 3-deoxy-D-manno-octulosonic acid transferase III (LPS core biosynthesis)
   CMP-KDO + phospho-heptosyl-phospho-heptosyl-heptosyl-kdo2-lipidA => CMP + H+ + kdo-phospho-heptosyl-phospho-heptosyl-heptosyl-kdo2-lipidA  (cytosol)

5. rhamnosyltransferase I (LPS core biosynthesis)
   4 H+ + dTDP-rhamnose + kdo-phospho-heptosyl-phospho-heptosyl-heptosyl-kdo2-lipidA => dTDP + inner core oligosaccharide lipid A  (cytosol)

6. glucosyltransferase I (LPS core synthesis)
   UDP-glucose + inner core oligosaccharide lipid A => UDP + 4 H+ + glucosyl-inner core oligosaccharide lipid A  (cytosol)

7. galactosyltransferase I (LPS core synthesis)
   UDP-glucose + glucosyl-inner core oligosaccharide lipid A => UDP + galactosyl-glucosyl-inner core oligosaccharide lipid A  (cytosol)

8. glucosyltransferase II (LPS core synthesis)
   UDP-glucose + galactosyl-glucosyl-inner core oligosaccharide lipid A => UDP + glucosyl-galactosyl-glucosyl-inner core oligosaccharide lipid A  (cytosol)

9. glucosyltransferase III (LPS core synthesis)
   UDP-glucose + glucosyl-galactosyl-glucosyl-inner core oligosaccharide lipid A => UDP + glucosyl-glucosyl-galactosyl-glucosyl-inner core oligosaccharide lipid A  (cytosol)

10. heptosyltransferase IV (LPS core synthesis)
   ADP-L-glycero-D-manno-heptose + glucosyl-glucosyl-galactosyl-glucosyl-inner core oligosaccharide lipid A => ADP + core oligosaccharide lipid A  (cytosol)